One subsystem of Path2Models BMID000000141788, a genome-scale metabolic model of Mycoplasma agalactiae: 2 reactions and 1 gene.
The model assigns no subsystems; reactions are grouped by the KEGG pathway of their KEGG reaction, so a group may be only a fragment of its pathway. Arrows are two-way because the pipeline did not curate directions.

reaction | equation | compartment | EC | gene rule | PMID
retinol:NAD+ oxidoreductase | H(+) + NADH(2-) + retinal <=> all-trans-retinol + NAD(+) | intracellular | 1.1.1.1, 1.1.1.105 | MAGa4560 | -
retinol: NADP+ oxidoreductase | H(+) + retinal + NADPH <=> all-trans-retinol + NADP(+) | intracellular | 1.1.1.-, 1.1.1.105, 1.1.1.300 | MAGa4560 | -

Subsystem: Retinol metabolism